AGORA2 Helicobacter pylori UM037: Xenobiotics metabolism
Organism: Helicobacter pylori UM037
18 reactions and 9 genes.
Reactions are grouped by the subsystem they have in other AGORA2 strains.

1. alcophosphamide:NAD+ oxidoreductase (APOR)
   Aldophosphamide + H+ + NADH ⇌ Alcophosphamide + NAD+  (cytoplasm)
   Genes: N198_RS13935

2. 2-carboxybenzaldehyde dehydrogenase (CBZALDDH)
   H2O + NAD+ + o-Formylbenzoic acid ⇌ 2 H+ + NADH + Phthalate  (cytoplasm)
   Genes: N198_RS12405 or WP_015643842.1

3. cis-3-Chloro-2-propene-1-ol:NAD+ oxidoreductase (CLPOR)
   cis-3-Chloro-2-propene-1-ol + NAD+ ⇌ cis-3-Chloroallyl aldehyde + H+ + NADH  (cytoplasm)
   Genes: N198_RS13935

4. 5-deoxy-5-fluorocytidine aminohydrolase (DOFCAH)
   5-Deoxy-5-fluorocytidine + H2O + H+ ⇌ 5-Deoxy-5-fluorouridine + Ammonium  (cytoplasm)
   Genes: N198_RS17870

5. formaldehyde:NAD+ oxidoreductase (mycothiol-formylating) (FALDOR)
   formaldehyde + Mycothiol + NAD+ ⇌ H+ + NADH + S-Formylmycothiol  (cytoplasm)
   Genes: N198_RS12405 or WP_015643842.1

6. ATP:guanidinoethyyl-methyl-phosphate phosphotransferase (GEMPPT)
   ATP + Guanidinoethyl methyl phosphate ⇌ ADP + H+ + N-Phosphoguanidinoethyl methyl phosphate  (cytoplasm)
   Genes: N198_RS09850

7. Trichloroethanol:NAD+ Oxidoreductase (HMR_7038), EC 1.1.1.1
   Chloral Hydrate + H+ + NADH → Trichloroethanol + H2O + NAD+  (cytoplasm)
   Genes: N198_RS13935
   KEGG R07105

8. 4-Hydroxymethylsalicylaldehyde: NAD+ Oxidoreductase (HMSALDOR)
   2-Hydroxy-4-hydroxymethyl-benzaldehyde + H2O + NAD+ ⇌ 4-Hydroxymethylsalicylate + 2 H+ + NADH  (cytoplasm)
   Genes: N198_RS12405 or WP_015643842.1

9. 1-Hydroxy-2-naphthaldehyde: NAD+ Oxidoreductase (HNALDOR)
   1-Hydroxy-2-naphthaldehyde + H2O + NAD+ ⇌ 1-Hydroxy-2-naphthoate + 2 H+ + NADH  (cytoplasm)
   Genes: WP_015643842.1 or N198_RS12405

10. 4-hydroxy-5-phenyltetrahydro-1,3-oxazin-2-one:NAD+ oxidoreductase (HPTHOOR)
   4-Hydroxy-5-phenyltetrahydro-1,3-oxazin-2-one + NAD+ ⇌ 5-Phenyl-1,3-oxazinane-2,4-dione + H+ + NADH  (cytoplasm)
   Genes: N198_RS13935

11. ATP:5-methyldeoxycytidine-5-phosphate phosphotransferase (MDOCPPT)
   ATP + Deoxy-5-methylcytidylate ⇌ 5-Methyldeoxycytidine diphosphate + ADP  (cytoplasm)
   Genes: WP_001148063.1

12. 3-Methylsalicylaldehyde: NAD+ Oxidoreductase (MSALDOR)
   H2O + 2-Hydroxy-3-methylbenzaldehyde + NAD+ ⇌ 3-Methylsalicylate + 2 H+ + NADH  (cytoplasm)
   Genes: N198_RS12405 or WP_015643842.1

13. 1-Naphthaldehyde: NAD+ Oxidoreductase (NPTHALDOR)
   1-Naphthaldehyde + H2O + NAD+ ⇌ alpha-Naphthoic acid + 2 H+ + NADH  (cytoplasm)
   Genes: N198_RS12405 or WP_015643842.1

14. 2-Naphthaldehyde: NAD+ Oxidoreductase (NPTHLTOR)
   2-Naphthaldehyde + H2O + NAD+ ⇌ beta-Naphthoic acid + 2 H+ + NADH  (cytoplasm)
   Genes: WP_015643842.1 or N198_RS12405

15. 2-phenyl-1,3-propanediol monocarbamate:NAD+ oxidoreductase (PPDMCOR)
   2-Phenyl-1,3-propanediol monocarbamate + NAD+ ⇌ 3-Carbamoyl-2-phenylpropionaldehyde + H+ + NADH  (cytoplasm)
   Genes: N198_RS13935

16. trans-3-Chloro-2-propene-1-ol:NAD+ oxidoreductase (TCLPOR)
   NAD+ + trans-3-Chloro-2-propene-1-ol ⇌ H+ + NADH + trans-3-Chloroallyl aldehyde  (cytoplasm)
   Genes: N198_RS13935

17. 6-thioinosine 5-monophosphate:NAD+ oxidoreductase (TIMNPOR)
   6-Thioinosine 5-monophosphate + H2O + NAD+ ⇌ 6-Thioxanthine 5-monophosphate + H+ + NADH  (cytoplasm)
   Genes: WP_001221704.1

18. ATP:viomycin O-phosphotransferase (VMCNPT)
   ATP + Viomycin ⇌ ADP + H+ + O-Phosphoviomycin  (cytoplasm)
   Genes: WP_015644360.1 or N198_RS13555

Genes: N198_RS13935, N198_RS12405, WP_015643842.1, N198_RS17870, N198_RS09850, WP_001148063.1, WP_001221704.1, WP_015644360.1, N198_RS13555